One subsystem of m9-EX_fer_e:2.91Context_Model (extrevaro/e-merlin), a genome-scale metabolic model of Pseudomonas putida KT2440: 9 reactions and 10 genes.
The model file names no subsystems; reactions are grouped by the subsystem or pathway that their identifiers have in BiGG, VMH, KEGG or MetaCyc, so a group may be only a fragment of its pathway.

1. Glucose 6-phosphate dehydrogenase, EC 1.1.1.363, 1.1.1.49
   D-Glucose 6-phosphate + NADP+ → 6-phospho-D-glucono-1,5-lactone + H+ + NADPH  (cytosol)
   Genes: PP_1022 or PP_4042 or PP_5351

2. Glucose 6 phosphate isomerase, EC 5.1.3.15, 5.3.1.9
   D-Glucose 6-phosphate ⇌ Beta D glucose 6 phosphate C6H11O9P  (cytosol)
   Genes: PP_1808 or PP_4701

3. Beta-D-Glucose-6-phosphate NADP+ 1-oxoreductase, EC 1.1.1.363, 1.1.1.49
   Beta D glucose 6 phosphate C6H11O9P + NADP+ → 6-phospho-D-glucono-1,5-lactone + H+ + NADPH  (cytosol)
   Genes: PP_1022 or PP_4042 or PP_5351

4. Phosphogluconate dehydrogenase, EC 1.1.1.351, 1.1.1.44
   6-Phospho-D-gluconate + NADP+ → CO2 + NADPH + D-Ribulose 5-phosphate  (cytosol)
   Genes: PP_4043

5. Ribulose 5-phosphate 3-epimerase, EC 5.1.3.1
   D-Ribulose 5-phosphate ⇌ D-Xylulose 5-phosphate  (cytosol)
   Genes: PP_0415

6. Transketolase, EC 2.2.1.1
   Alpha-D-Ribose 5-phosphate + D-Xylulose 5-phosphate ⇌ Glyceraldehyde 3-phosphate + Sedoheptulose 7-phosphate  (cytosol)
   Genes: PP_4965

7. Transaldolase, EC 2.2.1.2
   Glyceraldehyde 3-phosphate + Sedoheptulose 7-phosphate ⇌ D-Erythrose 4-phosphate + D-Fructose 6-phosphate  (cytosol)
   Genes: PP_2168

8. Transketolase, EC 2.2.1.1
   D-Erythrose 4-phosphate + D-Xylulose 5-phosphate ⇌ D-Fructose 6-phosphate + Glyceraldehyde 3-phosphate  (cytosol)
   Genes: PP_4965

9. Ribose-5-phosphate isomerase, EC 5.3.1.6
   Alpha-D-Ribose 5-phosphate ⇌ D-Ribulose 5-phosphate  (cytosol)
   Genes: PP_5150

Genes: PP_1022, PP_4042, PP_5351, PP_1808, PP_4701, PP_4043, PP_0415, PP_5150, PP_2168, PP_4965

Subsystem: Pentose phosphate pathway